AGORA2 Escherichia coli O104 H4 str 09 7901: Phenylalanine metabolism
Organism: Escherichia coli O104 H4 str 09 7901
33 reactions and 41 genes.

1. 3-hydroxycinnamate hydroxylase, EC 1.14.13.-
   3-hydroxycinnamic acid + H+ + NADH + O2 -> 2,3-dihydroxicinnamic acid + H2O + NAD+  (cytosol)
   Genes: EUEG_RS21130

2. 2,3-dihydroxycinnamate 1,2-dioxygenase, EC 1.13.11.16
   2,3-dihydroxicinnamic acid + O2 -> H+ + 2-hydroxy-6-ketononatrienedioate  (cytosol)
   Genes: EUEG_RS21125

3. 2-hydroxy-6-ketononotrienedioate hydrolase, EC 3.7.1.14
   H2O + 2-hydroxy-6-ketononatrienedioate -> Fumarate + H+ + 2-Oxopent-4-enoate  (cytosol)
   Genes: EUEG_RS21120

4. 2-oxopent-4-enoate hydratase, EC 4.2.1.80
   H2O + 2-Oxopent-4-enoate -> 4-Hydroxy-2-oxopentanoate  (cytosol)
   Genes: WP_000160720.1 or EUEG_RS21115

5. 4-hydroxy-2-oxopentanoate aldolase, EC 4.1.3.39
   4-Hydroxy-2-oxopentanoate -> Acetaldehyde + Pyruvate  (cytosol)
   Genes: (EUEG_RS21105 or WP_001013499.1) or (WP_001013499.1 or EUEG_RS21105)

6. 3-(3-hydroxy-phenyl)propionate hydroxylase, EC 1.14.13.-
   3-(3-hydroxy-phenyl)propionate + H+ + NADH + O2 -> 3-(2,3-Dihydroxyphenyl)propanoate + H2O + NAD+  (cytosol)
   Genes: EUEG_RS21130

7. 2,3-dihydroxypheylpropionate 1,2-dioxygenase, EC 1.13.11.16
   3-(2,3-Dihydroxyphenyl)propanoate + O2 -> H+ + 2-Hydroxy-6-oxonona-2,4-diene-1,9-dioate  (cytosol)
   Genes: EUEG_RS21125

8. 2-hydroxy-6-ketonona-2,4-dienedioic acid hydrolase, EC 3.7.1.-
   H2O + 2-Hydroxy-6-oxonona-2,4-diene-1,9-dioate -> H+ + 2-Oxopent-4-enoate + Succinate  (cytosol)
   Genes: EUEG_RS21120

9. Cinnamate dioxygenase, EC 1.14.12.19, 1.14.12.-
   trans-Cinnamate + H+ + NADH + O2 -> cis-3-(3-carboxyethenyl)-3,5-cyclohexadiene-1,2-diol + NAD+  (cytosol)
   Genes: EUEG_RS08870 or EUEG_RS08865

10. 2,3-dihydroxycinnamate dehydrogenase, EC 1.3.1.87
   cis-3-(3-carboxyethenyl)-3,5-cyclohexadiene-1,2-diol + NAD+ -> 2,3-dihydroxicinnamic acid + H+ + NADH  (cytosol)
   Genes: EUEG_RS08855

11. 3-deoxy-D-arabino-heptulosonate 7-phosphate synthetase, EC 4.1.2.15
   D-Erythrose 4-phosphate + H2O + Phosphoenolpyruvate -> 2-Dehydro-3-deoxy-D-arabino-heptonate 7-phosphate + phosphate  (cytosol)
   Genes: unknown gene and (EUEG_RS08565 or EUEG_RS19300 or EUEG_RS13485) and unknown gene

12. 3-dehydroquinate synthase, EC 4.2.3.4
   2-Dehydro-3-deoxy-D-arabino-heptonate 7-phosphate -> 3-Dehydroquinate + phosphate  (cytosol)
   Genes: WP_000439846.1 or EUEG_RS04440

13. 3-dehydroquinate dehydratase, irreversible, EC 4.2.1.10
   3-Dehydroquinate -> 3-Dehydroshikimate + H2O  (cytosol)
   Genes: EUEG_RS13540

14. shikimate dehydrogenase, EC 1.1.1.25
   3-Dehydroshikimate + H+ + NADPH <-> NADP+ + Shikimate  (cytosol)
   Genes: EUEG_RS04910 or EUEG_RS13545 or WP_000727834.1 or WP_000451211.1 or WP_000383460.1

15. shikimate:NAD+ 3-oxidoreductase
   NAD+ + Shikimate <-> 3-Dehydroshikimate + H+ + NADH  (cytosol)
   Genes: WP_000383460.1

16. shikimate kinase, EC 2.7.1.71
   ATP + Shikimate -> ADP + H+ + Shikimate 5-phosphate  (cytosol)
   Genes: 1048266.3.4273_1.peg

17. 3-phosphoshikimate 1-carboxyvinyltransferase, EC 2.5.1.19
   Phosphoenolpyruvate + Shikimate 5-phosphate <-> 5-O-(1-Carboxyvinyl)-3-phosphoshikimate + phosphate  (cytosol)
   Genes: 1048266.3.1382_6.peg

18. chorismate synthase, EC 4.2.3.5
   5-O-(1-Carboxyvinyl)-3-phosphoshikimate -> chorismate + phosphate  (cytosol)
   Genes: 1048266.3.3090_9.peg

19. chorismate mutase, EC 5.4.99.5
   chorismate -> Prephenate  (cytosol)
   Genes: 1048266.3.3392_10_13.peg or 1048266.3.3393_10_23.peg or 1048266.3.897_10.peg

20. L-arogenate aminotransferase
   L-Arogenate + 2-Oxoglutarate <-> L-glutamate + Prephenate  (cytosol)
   Genes: EUEG_RS05880 or WP_001297164.1

21. Phenylalanine Transaminase, EC 2.6.1.1, 2.6.1.42, 2.6.1.5, 2.6.1.57, 2.6.1.58, 2.6.1.9
   2-Oxoglutarate + L-phenylalanine <-> L-glutamate + keto-phenylpyruvate  (cytosol)
   Genes: 1048266.3.1404_21.peg or 1048266.3.2079_21.peg or 1048266.3.2742_20.peg or 1048266.3.346_21.peg or 1048266.3.5002_16.peg

22. L-arogenate:2-oxoglutarate aminotransferase, EC 2.6.1.57
   L-Arogenate + Oxaloacetate <-> L-aspartate + Prephenate  (cytosol)
   Genes: 1048266.3.1404_21.peg or 1048266.3.2079_21.peg or 1048266.3.2742_20.peg or 1048266.3.346_21.peg or 1048266.3.5002_16.peg

23. prephenate dehydratase, EC 4.2.1.51
   H+ + Prephenate -> CO2 + H2O + keto-phenylpyruvate  (cytosol)
   Genes: 1048266.3.3392_10_13.peg

24. L-quinate:NADP+ 3-oxidoreductase
   NADP+ + Quinate <-> 3-Dehydroquinate + H+ + NADPH  (cytosol)
   Genes: WP_000383460.1

25. Quinate:NAD+ 5-oxidoreductase
   NAD+ + Quinate <-> 3-Dehydroquinate + H+ + NADH  (cytosol)
   Genes: WP_000383460.1

26. Melilotate 3-monooxygenase, EC 1.14.13.4
   H+ + Melilotate + NADH + O2 -> 3-(2,3-Dihydroxyphenyl)propanoate + H2O + NAD+  (cytosol)
   Genes: EUEG_RS21130

27. L-Phenylalanine Carboxy-Lyase, EC 4.1.1.28, 4.1.1.53
   H+ + L-phenylalanine -> CO2 + 2-phenylethanamine  (cytosol)
   Genes: EUEG_RS01415 or WP_001005579.1

28. Phenylpropanoate Dioxygenase, EC 1.14.12.19
   H+ + NADH + O2 + Phenylpropanoate -> cis-3-(3-carboxyethyl)-3,5-cyclohexadiene-1,2-diol + NAD+  (cytosol)
   Genes: EUEG_RS08870 or EUEG_RS08865 or (EUEG_RS08850 and EUEG_RS08860)

29. 2,3-dihydroxyphenylpropionate dehydrogenase, EC 1.3.1.87
   cis-3-(3-carboxyethyl)-3,5-cyclohexadiene-1,2-diol + NAD+ -> 3-(2,3-Dihydroxyphenyl)propanoate + H+ + NADH  (cytosol)
   Genes: EUEG_RS08855

30. Phenylacetaldehyde:NAD+ Oxidoreductase Phenylalanine Metabolism Styrene Degradation, EC 1.2.1.5
   H2O + NAD+ + phenylacetaldehyde -> 2 H+ + NADH + phenylacetate  (cytosol)
   Genes: WP_000138619.1 or EUEG_RS15215

31. Phenylacetate Coenzyme A Ligase, EC 6.2.1.30
   ATP + CoA + phenylacetate -> AMP + phenylacetyl-CoA(4-) + Diphosphate  (cytosol)
   Genes: EUEG_RS15150

32. predicted multicomponent oxygenase/reductase subunit for phenylacetic acid degradation, EC 1.14.13.149
   H2O + O2 + phenylacetyl-CoA(4-) -> cis-dihydrodiol derivative of phenylacetyl-CoA  (cytosol)

33. Beta-ketoadipyl-CoA thiolase, EC 2.3.1.16
   CoA + cis-dihydrodiol derivative of phenylacetyl-CoA + H2O -> Acetyl-CoA + 3-hydroxyadipyl-CoA  (cytosol)

Genes: EUEG_RS21130, 1048266.3.3392_10_13.peg, 1048266.3.3393_10_23.peg, 1048266.3.897_10.peg, 1048266.3.3090_9.peg, EUEG_RS08870, EUEG_RS08865, EUEG_RS08565, EUEG_RS19300, EUEG_RS13485, EUEG_RS08855, EUEG_RS21125, WP_000439846.1, EUEG_RS04440, EUEG_RS13540, EUEG_RS21120, EUEG_RS21105, WP_001013499.1, EUEG_RS05880, WP_001297164.1, 1048266.3.1404_21.peg, 1048266.3.2079_21.peg, 1048266.3.2742_20.peg, 1048266.3.346_21.peg, 1048266.3.5002_16.peg, WP_000160720.1, EUEG_RS21115, EUEG_RS15150, EUEG_RS01415, WP_001005579.1, EUEG_RS08850, EUEG_RS08860, 1048266.3.1382_6.peg, WP_000383460.1, EUEG_RS04910, EUEG_RS13545, WP_000727834.1, WP_000451211.1, 1048266.3.4273_1.peg, WP_000138619.1, EUEG_RS15215